One subsystem of B_wexlerae (DriesClose/Validation-PaRMMoSaHN), a genome-scale metabolic model of an organism or community that the file does not name: 3 reactions and 3 genes.

1. ATP:L-aspartate 4-phosphotransferase, EC 2.7.2.4
   ATP + L-Aspartate ⇌ ADP + 4-Phospho-L-aspartate  (cytosol)
   Genes: KMAKEL_11755

2. L-Aspartate-4-semialdehyde:NADP+ oxidoreductase (phosphorylating), EC 1.2.1.11
   Phosphate + NADP + L-Aspartate4-semialdehyde ⇌ H+ + NADPH + 4-Phospho-L-aspartate  (cytosol)
   Genes: KMAKEL_01320

3. L-Aspartate-4-semialdehyde hydro-lyase (adding pyruvate and cyclizing), EC 4.3.3.7, 4.2.1.52
   Pyruvate + L-Aspartate4-semialdehyde → H2O + H+ + (2S,4S)-4-Hydroxy-2,3,4,5-tetrahydrodipicolinate  (cytosol)
   Genes: KMAKEL_11685

Subsystem: dipicolinate biosynthesis